1-Acyl-sn-glycero-3-phosphoethanolamine (N-C14:0) metabolism (SMP0685675)

Organism: Parabacteroides goldsteinii
Category: Metabolite Pathway / Metabolic
Propagated by homology from SMP0653278

Summary
The metabolism of 1-Acyl-sn-glycero-3-phosphoethanolamine compounds represents a tightly coordinated sequence of biosynthetic and degradative processes that connect lipid metabolism with central carbon pathways such as glycolysis. The pathway typically begins with the formation of glycerol 3-phosphate, generated through the NADPH-dependent reduction of dihydroxyacetone phosphate (DHAP) by glycerol-3-phosphate dehydrogenase, linking the lipid pathway to glycolytic intermediates. This glycerol 3-phosphate then serves as a foundational scaffold for phospholipid biosynthesis. In the first acylation step, glycerol-3-phosphate acyltransferase transfers an acyl group from a corresponding acyl-CoA (such as lauroyl-, myristoyl-, or palmitoyl-CoA) to the sn-1 position, producing a lysophosphatidic acid (LysoPA) species. A second acyl chain, typically unsaturated, is added at the sn-2 position by 1-acylglycerol-3-phosphate O-acyltransferase, forming a fully acylated phosphatidic acid (PA). This PA is then activated by CDP-diglyceride synthetase using cytidine triphosphate (CTP) to yield CDP-diacylglycerol (CDP-DG), a key intermediate in the biosynthesis of phospholipids. Through the action of phosphatidylserine synthase, L-serine is incorporated to form phosphatidylserine (PS), which is subsequently decarboxylated by phosphatidylserine decarboxylase to produce phosphatidylethanolamine (PE). This PE can then undergo N-acylation of its ethanolamine headgroup, catalyzed by phospholipase A1, which transfers an additional acyl group (often saturated) from an acyl-CoA to form 1-Acyl-sn-glycero-3-phosphoethanolamine (N-acyl-PE). At this point, the N-acyl-PE molecule may function as a membrane-associated signaling or structural lipid. However, it can also be routed back into central metabolism. Glycerophosphoryl diester phosphodiesterase hydrolyzes the compound to yield 1-acyl-sn-glycerol 3-phosphate, ethanolamine, and a proton. The liberated ethanolamine is further catabolized by ethanolamine ammonia-lyase, which converts it into acetaldehyde and ammonia. Acetaldehyde is then oxidized by acetaldehyde dehydrogenase in the presence of NAD⁺ and Coenzyme A to form acetyl-CoA, a core metabolic intermediate that feeds directly into the TCA cycle or glycolysis via the acetyl-CoA.